. (ModelSEED/MicrobiomeNotebooks): Purine metabolism
Organism: Blautia obeum ATCC 29174
70 reactions and 59 genes.
The model file names no subsystems; reactions are grouped by the subsystem or pathway that their identifiers have in BiGG, VMH, KEGG or MetaCyc, so a group may be only a fragment of its pathway.

- H2O + XTP → PPi + 2 H+ + XMP in the cytosol. XTP pyrophosphohydrolase (EC 3.6.1.-, 3.6.1.19, 3.6.1.66), encoded by ADFNDI_03095.
- H2O + ATP + L-Glutamine + XMP → PPi + AMP + L-Glutamate + 3 H+ + GMP in the cytosol. Xanthosine-5'-phosphate:L-glutamine amido-ligase (AMP-forming) (EC 6.3.5.2), encoded by ADFNDI_01820 or ADFNDI_01820.
- H2O + GMP → Phosphate + Guanosine in the cytosol. Guanosine 5'-monophosphate phosphohydrolase (EC 3.1.3.5), encoded by ADFNDI_01870 or ADFNDI_06420 or ADFNDI_11200 or ADFNDI_11205 or ADFNDI_07290.
- Phosphate + Guanosine ⇌ Guanine + Ribose 1-phosphate in the cytosol. guanosine:phosphate alpha-D-ribosyltransferase (EC 2.4.2.1, 2.4.2.15), encoded by ADFNDI_11795.
- PRPP + Guanine → PPi + H+ + GMP in the cytosol. GMP:diphosphate 5-phospho-alpha-D-ribosyltransferase (EC 2.4.2.22, 2.4.2.7, 2.4.2.8), encoded by ADFNDI_12290.
- ATP + H+ + GMP ⇌ ADP + GDP in the cytosol. ATP:GMP phosphotransferase (EC 2.7.4.8), encoded by ADFNDI_00085 or ADFNDI_09470 or ADFNDI_00085.
- Phosphate + Deoxyguanosine ⇌ Guanine + deoxyribose-1-phosphate in the cytosol. Deoxyguanosine:orthophosphate ribosyltransferase (EC 2.4.2.1, 2.4.2.4), encoded by ADFNDI_11795.
- H2O + H+ + Guanine → NH3 + XAN in the cytosol. Guanine aminohydrolase (EC 3.5.4.3), encoded by ADFNDI_03160.
- H2O + NAD + HYXN ⇌ NADH + H+ + XAN in the cytosol. hypoxanthine:NAD+ oxidoreductase (EC 1.17.1.4), encoded by ADFNDI_06830 and (ADFNDI_06810 or ADFNDI_06820 or ADFNDI_11260) and ADFNDI_06825.
- H2O + NAD + XAN → NADH + H+ + Urate in the cytosol. xanthine:NAD+ oxidoreductase (EC 1.1.1.204, 1.17.1.4), encoded by ADFNDI_06830 and (ADFNDI_06810 or ADFNDI_06820 or ADFNDI_11260) and ADFNDI_06825.
- PRPP + XAN → PPi + H+ + XMP in the cytosol. XMP:pyrophosphate phosphoribosyltransferase (EC 2.4.2.22, 2.4.2.8), encoded by ADFNDI_12685.
- H2O + XMP → Phosphate + Xanthosine in the cytosol. Xanthosine 5'-phosphate phosphohydrolase (EC 3.1.3.5), encoded by ADFNDI_01870 or ADFNDI_06420 or ADFNDI_11200 or ADFNDI_11205 or ADFNDI_07290.
- Phosphate + Xanthosine ⇌ XAN + Ribose 1-phosphate in the cytosol. Xanthosine:orthophosphate ribosyltransferase (EC 2.4.2.-, 2.4.2.1), encoded by ADFNDI_11795.
- Phosphate + Inosine ⇌ HYXN + Ribose 1-phosphate in the cytosol. inosine:phosphate alpha-D-ribosyltransferase (EC 2.4.2.1, 2.4.2.15), encoded by ADFNDI_11795.
- PRPP + HYXN → PPi + H+ + IMP in the cytosol. IMP:diphosphate phospho-D-ribosyltransferase (EC 2.4.2.8), encoded by ADFNDI_12290.
- GTP + L-Aspartate + IMP → Phosphate + GDP + 2 H+ + Adenylosuccinate in the cytosol. IMP:L-aspartate ligase (GDP-forming) (EC 6.3.4.4), encoded by ADFNDI_12245.
- Adenylosuccinate ⇌ AMP + Fumarate in the cytosol. N6-(1,2-dicarboxyethyl)AMP AMP-lyase (fumarate-forming) (EC 4.3.2.2), encoded by ADFNDI_12250 or ADFNDI_12250.
- SAICAR ⇌ H+ + Fumarate + AICAR in the cytosol. 1-(5'-Phosphoribosyl)-5-amino-4-(N-succinocarboxamide)-imidazole AMP-lyase (EC 4.3.2.2), encoded by ADFNDI_12250.
- PPi + H+ + AICAR ⇌ PRPP + 5-Amino-4-imidazolecarboxyamide in the cytosol. 1-(5'-Phosphoribosyl)-5-amino-4-imidazolecarboxamide:pyrophosphate phosphoribosyltransferase (EC 2.4.2.7), encoded by ADFNDI_06005.
- PRPP + Adenine → PPi + AMP + H+ in the cytosol. AMP:diphosphate phospho-D-ribosyltransferase (EC 2.4.2.7, 2.4.2.8), encoded by ADFNDI_06005.
- H2O + L-Glutamine + PRPP → PPi + L-Glutamate + H+ + 5-Phosphoribosylamine in the cytosol. 5-phosphoribosylamine:diphosphate phospho-alpha-D-ribosyltransferase (glutamate-amidating) (EC 2.4.2.14), encoded by ADFNDI_06540.
- ATP + Glycine + 5-Phosphoribosylamine → ADP + Phosphate + H+ + GAR in the cytosol. 5-Phospho-D-ribosylamine:glycine ligase (ADP-forming) (EC 6.3.4.13), encoded by ADFNDI_06445.
- 10-Formyltetrahydrofolate + GAR ⇌ H+ + Tetrahydrofolate + N-Formyl-GAR in the cytosol. 10-Formyltetrahydrofolate:5'-phosphoribosylglycinamide formyltransferase (EC 2.1.2.2), encoded by ADFNDI_06440.
- 10-Formyltetrahydrofolate + AICAR ⇌ Tetrahydrofolate + FAICAR in the cytosol. 10-Formyltetrahydrofolate:5'-phosphoribosyl-5-amino-4-imidazolecarboxamide formyltransferase (EC 2.1.2.3), encoded by ADFNDI_11670.
- H2O + IMP ⇌ FAICAR in the cytosol. IMP 1,2-hydrolase (decyclizing) (EC 2.1.2.3, 3.5.4.10), encoded by ADFNDI_11675.
- H2O + ATP + L-Glutamine + N-Formyl-GAR → ADP + Phosphate + L-Glutamate + H+ + 5'-Phosphoribosylformylglycinamidine in the cytosol. 5'-Phosphoribosylformylglycinamide:L-glutamine amido-ligase (ADP-forming) (EC 6.3.5.3), encoded by ADFNDI_12650 and ADFNDI_12650.
- ATP + 5'-Phosphoribosylformylglycinamidine → ADP + Phosphate + H+ + AIR in the cytosol. 2-(Formamido)-N1-(5-phosphoribosyl)acetamidine cyclo-ligase (ADP-forming) (EC 6.3.3.1), encoded by ADFNDI_06435.
- H2O + IMP → Phosphate + Inosine in the cytosol. Inosine 5'-monophosphate phosphohydrolase (EC 3.1.3.5, 3.1.3.99), encoded by ADFNDI_01870 or ADFNDI_06420 or ADFNDI_11200 or ADFNDI_11205 or ADFNDI_07290.
- H2O + Inosine ⇌ D-Ribose + HYXN in the cytosol. Inosine ribohydrolase (EC 3.2.2.1, 3.2.2.2, 3.2.2.8), encoded by ADFNDI_04905.
- H2O + Adenosine ⇌ D-Ribose + Adenine in the cytosol. Adenosine ribohydrolase (EC 3.2.2.1, 3.2.2.7, 3.2.2.8), encoded by ADFNDI_04905.
- H2O + H+ + Adenine → NH3 + HYXN in the cytosol. Adenine aminohydrolase (EC 3.5.4.2), encoded by ADFNDI_04895.
- Phosphate + Deoxyinosine ⇌ HYXN + deoxyribose-1-phosphate in the cytosol. Deoxyinosine:orthophosphate ribosyltransferase (EC 2.4.2.1, 2.4.2.4), encoded by ADFNDI_11795.
- Phosphate + Deoxyadenosine ⇌ Adenine + deoxyribose-1-phosphate in the cytosol. Deoxyadenosine:orthophosphate ribosyltransferase (EC 2.4.2.1), encoded by ADFNDI_11795.
- Phosphate + Adenosine ⇌ Adenine + Ribose 1-phosphate in the cytosol. Adenosine:phosphate alpha-D-ribosyltransferase (EC 2.4.2.1), encoded by ADFNDI_11795.
- H2O + NAD + IMP ⇌ NADH + H+ + XMP in the cytosol. IMP:NAD+ oxidoreductase (EC 1.1.1.205), encoded by ADFNDI_11680.
- H2O + Guanosine 3',5'-bis(diphosphate) → PPi + GDP in the cytosol. guanosine-3',5'-bis(diphosphate) 3'-diphosphohydrolase (EC 3.1.7.2), encoded by ADFNDI_06010.
- H2O + ITP → PPi + 2 H+ + IMP in the cytosol. Inosine 5'-triphosphate pyrophosphohydrolase (EC 3.6.1.-, 3.6.1.19, 3.6.1.8), encoded by ADFNDI_03095.
- ATP + AMP + H+ ⇌ 2 ADP in the cytosol. ATP:AMP phosphotransferase (EC 2.7.4.3), encoded by ADFNDI_12745.
- GTP + trdrd → H2O + dGTP + trdox in the cytosol. 2'-Deoxyguanosine 5'-triphosphate:oxydized-thioredoxin 2'-oxidoreductase (EC 1.17.4.2), encoded by ADFNDI_14210 or ADFNDI_14385.
- Pyruvate + dGTP ⇌ Phosphoenolpyruvate + H+ + dGDP in the cytosol. dGTP:pyruvate 2-O-phosphotransferase (EC 2.7.1.40), encoded by ADFNDI_01305.
- Pyruvate + dATP ⇌ Phosphoenolpyruvate + H+ + dADP in the cytosol. dATP:pyruvate 2-O-phosphotransferase (EC 2.7.1.40), encoded by ADFNDI_01305.
- ATP + H+ + dAMP ⇌ ADP + dADP in the cytosol. ATP:dAMP phosphotransferase (EC 2.7.4.11, 2.7.4.3), encoded by ADFNDI_12745.
- ATP + H+ + dGMP ⇌ ADP + dGDP in the cytosol. ATP:(d)GMP phosphotransferase (EC 2.7.4.12, 2.7.4.8), encoded by ADFNDI_00085 or ADFNDI_09470.
- H2O + dGTP ⇌ Deoxyguanosine + Triphosphate in the cytosol. dGTP triphosphohydrolase (EC 3.1.5.1), encoded by ADFNDI_07225.
- H2O + dGTP → PPi + 2 H+ + dGMP in the cytosol. 2'-Deoxyguanosine 5'-triphosphate diphosphohydrolase (EC 3.6.1.-, 3.6.1.19), encoded by ADFNDI_12330.
- H2O + dGMP → Phosphate + Deoxyguanosine in the cytosol. 2'-Deoxyguanosine 5'-monophosphate phosphohydrolase (EC 3.1.3.5), encoded by ADFNDI_01870 or ADFNDI_06420 or ADFNDI_11200 or ADFNDI_11205 or ADFNDI_07290.
- H2O + AMP → Phosphate + Adenosine in the cytosol. Adenosine 5'-monophosphate phosphohydrolase (EC 3.1.3.5), encoded by ADFNDI_01870 or ADFNDI_06420 or ADFNDI_11200 or ADFNDI_11205.
- H2O + AppppA ⇌ ATP + AMP + H+ in the cytosol. P1,P4-bis(5'-adenosyl)-tetraphosphate adenylohydrolase (EC 3.6.1.17, 3.6.1.61), encoded by ADFNDI_09240.
- 5-phosphoribosyl-5-carboxyaminoimidazole ⇌ 5'-Phosphoribosyl-4-carboxy-5-aminoimidazole in the cytosol. 5-carboxyamino-1-(5-phospho-D-ribosyl)imidazole carboxymutase (EC 5.4.99.18), encoded by ADFNDI_06430.
- ATP + L-Aspartate + 5'-Phosphoribosyl-4-carboxy-5-aminoimidazole → ADP + Phosphate + H+ + SAICAR in the cytosol. 1-(5-Phosphoribosyl)-5-amino-4-carboxyimidazole:L-aspartate ligase (ADP-forming) (EC 6.3.2.6), encoded by ADFNDI_11115.
- H2O + ADPribose → AMP + 2 H+ + ribose-5-phosphate in the cytosol. ADPribose ribophosphohydrolase (EC 3.6.1.-, 3.6.1.13, 3.6.1.21), encoded by ADFNDI_14970.
- ATP + Sulfate ⇌ PPi + APS in the cytosol. ATP:sulfate adenylyltransferase (EC 2.7.7.4), encoded by ADFNDI_10390 and ADFNDI_10390 and ADFNDI_10395.
- ATP + APS → ADP + 3-phosphoadenylylsulfate + H+ in the cytosol. ATP:adenylylsulfate 3'-phosphotransferase (EC 2.7.1.25), encoded by ADFNDI_10390.
- Pyruvate + GTP → GDP + Phosphoenolpyruvate + H+ in the cytosol. GTP:pyruvate 2-O-phosphotransferase (EC 2.7.1.40), encoded by ADFNDI_01305.
- ATP + GTP → AMP + 2 H+ + Guanosine 5'-triphosphate,3'-diphosphate in the cytosol. ATP:GTP 3'-diphosphotransferase (EC 2.7.6.5), encoded by ADFNDI_06010 or ADFNDI_00515 or ADFNDI_06010 or ADFNDI_09080 or ADFNDI_09150 or ADFNDI_15190.
- ATP → PPi + H+ + cAMP in the cytosol. ATP diphosphate-lyase (cyclizing; 3',5'-cyclic-AMP-forming) (EC 4.6.1.1), encoded by ADFNDI_14780 or ADFNDI_06530 or ADFNDI_14780.
- H2O + GTP → Phosphate + GDP + H+ in the cytosol. GTP phosphohydrolase (vesicle-releasing) (EC 3.6.1.15, 3.6.1.5, 3.6.5.1), encoded by ADFNDI_14040.
- H2O + dAMP → Phosphate + Deoxyadenosine in the cytosol. 2'-Deoxyadenosine 5'-monophosphate phosphohydrolase (EC 3.1.3.5), encoded by ADFNDI_01870 or ADFNDI_06420 or ADFNDI_11200 or ADFNDI_11205 or ADFNDI_07290.
- H2O + GTP → PPi + 2 H+ + GMP in the cytosol. GTP diphosphohydrolase (diphosphate-forming) (EC 3.6.1.19, 3.6.1.8), encoded by ADFNDI_12330.
- GDP + trdrd → H2O + dGDP + trdox in the cytosol. 2'-Deoxyguanosine 5'-diphosphate:oxidized-thioredoxin 2'-oxidoreductase (EC 1.17.4.1), encoded by ADFNDI_00675 or ADFNDI_00695 or ADFNDI_10425 or ADFNDI_11640.
- ATP + CO2 + NH3 ⇌ ADP + 2 H+ + Carbamoylphosphate in the cytosol. ATP:carbamate phosphotransferase (EC 2.7.2.2), encoded by ADFNDI_06895 or ADFNDI_14200.
- H2O + ATP → PPi + AMP + 2 H+ in the cytosol. ATP diphosphohydrolase (diphosphate-forming) (EC 3.6.1.8), encoded by ADFNDI_12330.
- H2O + dITP → PPi + 2 H+ + dIMP in the cytosol. 2'-Deoxyinosine-5'-triphosphate pyrophosphohydrolase (EC 3.6.1.-, 3.6.1.19), encoded by ADFNDI_03095.
- H2O + 2 H+ + Allantoate → CO2 + NH3 + Ureidoglycine in the cytosol. allantoate amidinohydrolase (decarboxylating) (EC 3.5.3.9), encoded by ADFNDI_16525.
- H2O + Ureidoglycine ⇌ NH3 + Ureidoglycolate in the cytosol. Ureidoglycine aminohydrolase (EC 3.5.3.-, 3.5.3.26), encoded by ADFNDI_16525.
- H2O + 2 H+ + Ureidoglycolate → CO2 + 2 NH3 + Glyoxalate in the cytosol. (S)-ureidoglycolate amidohydrolase (decarboxylating) (EC 3.5.1.116, 3.5.3.19), encoded by ADFNDI_15325.
- ATP + trdrd → H2O + dATP + trdox in the cytosol. 2'-Deoxyadenosine 5'-triphosphate:oxydized-thioredoxin 2'-oxidoreductase (EC 1.17.4.2), encoded by ADFNDI_14210 or ADFNDI_14385.
- 5-Hydroxy-2-oxo-4-ureido-2,5-dihydro-1H-imidazole-5-carboxylate → CO2 + (R)-Allantoin in the cytosol. rxn04457, no gene assigned.
- ATP + H2O → ADP + Phosphate + H+ in the cytosol. ATP hydrolysis (EC 3.6.1.15, 3.6.1.3, 3.6.1.5), no gene assigned.
- ATP + GDP → ADP + GTP in the cytosol. ATP:GDP phosphotransferase (EC 2.7.4.6), no gene assigned.